A KEGG organism pathway
Organism: Candidatus Pantoea carbekii (Prokaryotes > Bacteria > Enterobacteria > Pantoea)
The steps and any description are KEGG's general ones. This genome's genes are matched to them by orthology.

Reaction sequence 1:
(1) L-Glutamine => Carbamoyl phosphate. 2 ATP + L-Glutamine + HCO3- + H2O <=> 2 ADP + Orthophosphate + L-Glutamate + Carbamoyl phosphate (R00575, EC 6.3.5.5). Catalysed by carbamoyl-phosphate synthase large subunit: carB (HHS_04970); carbamoyl-phosphate synthase small subunit: carA (HHS_04980).
(2) Carbamoyl phosphate => N-Carbamoyl-L-aspartate. Carbamoyl phosphate + L-Aspartate <=> Orthophosphate + N-Carbamoyl-L-aspartate (R01397, EC 2.1.3.2). Catalysed by aspartate carbamoyltransferase catalytic subunit: pyrB (HHS_03840); aspartate carbamoyltransferase regulatory subunit: pyrI (HHS_03830).
(3) N-Carbamoyl-L-aspartate <=> (S)-Dihydroorotate. (S)-Dihydroorotate + H2O <=> N-Carbamoyl-L-aspartate (R01993, EC 3.5.2.3). Catalysed by dihydroorotase: pyrC (HHS_06960).
(4) (S)-Dihydroorotate <=> Orotate. (S)-Dihydroorotate + Quinone <=> Orotate + Hydroquinone (R01868, EC 1.3.5.2). Catalysed by dihydroorotate dehydrogenase: pyrD (HHS_07120).
(5) Orotate + 5-Phospho-alpha-D-ribose 1-diphosphate <=> Orotidine 5'-phosphate. Orotidine 5'-phosphate + Diphosphate <=> Orotate + 5-Phospho-alpha-D-ribose 1-diphosphate (R01870, EC 2.4.2.10). Catalysed by orotate phosphoribosyltransferase: pyrE (HHS_00830).
(6) Orotidine 5'-phosphate => UMP. Orotidine 5'-phosphate <=> UMP + CO2 (R00965, EC 4.1.1.23). Catalysed by orotidine-5'-phosphate decarboxylase: pyrF (HHS_06310).

Reaction sequence 2:
(1) UDP => dUDP. dUDP + Thioredoxin disulfide + H2O <=> Thioredoxin + UDP (R02018, EC 1.17.4.1). Catalysed by ribonucleoside-diphosphate reductase alpha chain: nrdA (HHS_05570); ribonucleoside-diphosphate reductase beta chain: nrdB (HHS_05560).
(2) dUDP <=> dUTP. ATP + dUDP <=> ADP + dUTP (R02331, EC 2.7.4.6). Catalysed by nucleoside-diphosphate kinase: ndk (HHS_04090).
(3) dUTP => dUMP. dUTP + H2O <=> dUMP + Diphosphate (R02100, EC 3.6.1.23). Catalysed by dUTP diphosphatase: HHS_00840.
(4) dUMP => dTMP. dUMP + 5,10-Methylenetetrahydrofolate <=> Dihydrofolate + dTMP (R02101, EC 2.1.1.45). Catalysed by thymidylate synthase: thyA (HHS_01530).
(5) dTMP => dTDP. ATP + dTMP <=> ADP + dTDP (R02094, EC 2.7.4.9). Catalysed by dTMP kinase: tmk (HHS_06850).
(6) dTDP <=> dTTP. ATP + dTDP <=> ADP + dTTP (R02093, EC 2.7.4.6). Catalysed by nucleoside-diphosphate kinase: ndk.

Reaction sequence 3:
(1) UMP <=> UDP. ATP + UMP <=> ADP + UDP (R00158, EC 2.7.4.22). Catalysed by uridylate kinase: pyrH (HHS_04480).
(2) UDP <=> UTP. ATP + UDP <=> ADP + UTP (R00156, EC 2.7.4.6). Catalysed by nucleoside-diphosphate kinase: ndk.
(3) UTP => CTP. ATP + UTP + Ammonia <=> ADP + Orthophosphate + CTP (R00571, EC 6.3.4.2). Catalysed by CTP synthase: pyrG (HHS_01640). Alternatively: ATP + UTP + L-Glutamine + H2O <=> ADP + Orthophosphate + CTP + L-Glutamate (R00573, EC 6.3.4.2). Catalysed by CTP synthase: pyrG.
(4) CTP <=> CDP. ATP + CDP <=> ADP + CTP (R00570, EC 2.7.4.6). Catalysed by nucleoside-diphosphate kinase: ndk.

Reaction sequence 4:
(1) ADP => dADP. dADP + Thioredoxin disulfide + H2O <=> Thioredoxin + ADP (R02017, EC 1.17.4.1). Catalysed by ribonucleoside-diphosphate reductase alpha chain: nrdA; ribonucleoside-diphosphate reductase beta chain: nrdB.
(2) dADP => dATP. ATP + dADP <=> ADP + dATP (R01137, EC 2.7.4.6). Catalysed by nucleoside-diphosphate kinase: ndk.
(3) New starting compound: GDP => dGDP. dGDP + Thioredoxin disulfide + H2O <=> GDP + Thioredoxin (R02019, EC 1.17.4.1). Catalysed by ribonucleoside-diphosphate reductase alpha chain: nrdA; ribonucleoside-diphosphate reductase beta chain: nrdB.
(4) dGDP => dGTP. ATP + dGDP <=> ADP + dGTP (R01857, EC 2.7.4.6). Catalysed by nucleoside-diphosphate kinase: ndk.
(5) New starting compound: CDP => dCDP. dCDP + Thioredoxin disulfide + H2O <=> Thioredoxin + CDP (R02024, EC 1.17.4.1). Catalysed by ribonucleoside-diphosphate reductase alpha chain: nrdA; ribonucleoside-diphosphate reductase beta chain: nrdB.
(6) dCDP <=> dCTP. ATP + dCDP <=> ADP + dCTP (R02326, EC 2.7.4.6). Catalysed by nucleoside-diphosphate kinase: ndk.
(7) New starting compound: UDP => dUDP. Reaction R02018 (nrdA, nrdB), as in step 1 of reaction sequence 2.
(8) dUDP <=> dUTP. Reaction R02331 (ndk), as in step 2 of reaction sequence 2.

Further reactions:
- dUMP => dUDP. ATP + dUMP <=> ADP + dUDP (R02098, EC 2.7.4.9). Catalysed by dTMP kinase: tmk.
- CMP <=> CDP. ATP + CMP <=> ADP + CDP (R00512, EC 2.7.4.25). Catalysed by CMP/dCMP kinase: cmk (HHS_07190).
- dCMP <=> dCDP. ATP + dCMP <=> ADP + dCDP (R01665, EC 2.7.4.25). Catalysed by CMP/dCMP kinase: cmk.
- 2'-Deoxy-5-hydroxymethylcytidine-5'-diphosphate => 2'-Deoxy-5-hydroxymethylcytidine-5'-triphosphate. 2'-Deoxy-5-hydroxymethylcytidine-5'-diphosphate + ATP <=> 2'-Deoxy-5-hydroxymethylcytidine-5'-triphosphate + ADP (R00139, EC 2.7.4.6). Catalysed by nucleoside-diphosphate kinase: ndk.
- dCTP => dUTP. dCTP + H2O <=> dUTP + Ammonia (R02325, EC 3.5.4.13). Catalysed by dCTP deaminase: dcd (HHS_05660).

The pathway described above: Pyrimidine metabolism - Candidatus Pantoea carbekii
KEGG pathway hhs00240
Class: Metabolism > Nucleotide metabolism

Modules complete in this genome:
- De novo pyrimidine biosynthesis, glutamine (+ PRPP) => UMP (M00051)
- Pyrimidine ribonucleotide biosynthesis, UMP => UDP/UTP,CDP/CTP (M00052)
- Deoxyribonucleotide biosynthesis, ADP/GDP/CDP/UDP => dATP/dGTP/dCTP/dUTP (M00053)
- Pyrimidine deoxyribonucleotide biosynthesis, UDP => dTTP (M00938)
